SRR9275430.asm1 (Gibbons-Lab/2021_microbiome_course_data): Glycine and Serine Metabolism
Organism: an organism or community that the file does not name
10 reactions and 15 genes.
The model file names no subsystems; reactions are grouped by the subsystem or pathway that their identifiers have in BiGG, VMH, KEGG or MetaCyc, so a group may be only a fragment of its pathway.

1. (S)-alpha-hydroxyglutarate dehydrogenase, EC 1.1.1.272, 1.1.1.399
   (S)-2-Hydroxyglutarate + NAD+ <=> 2-Oxoglutarate + H+ + NADH  (cytosol)
   Genes: k141_38_4 or k141_51_22

2. Glycerate kinase, EC 2.7.1.165, 2.7.1.31
   ATP + (R)-Glycerate => D-Glycerate 2-phosphate + ADP + H+  (cytosol)
   Genes: k141_49_126

3. Homoserine dehydrogenase  NADH   irreversible, EC 1.1.1.3
   L-Aspartate 4-semialdehyde + H+ + NADH => L-Homoserine + NAD+  (cytosol)
   Genes: k141_29_33

4. Phosphoglycerate dehydrogenase, EC 1.1.1.95
   3-Phospho-D-glycerate + NAD+ => 3-Phosphohydroxypyruvate + H+ + NADH  (cytosol)
   Genes: k141_12_94 or k141_23_112 or k141_51_22 or (k141_23_112 and k141_51_22)

5. Phosphoserine transaminase, EC 2.6.1.52
   3-Phosphohydroxypyruvate + L-Glutamate => 2-Oxoglutarate + O-Phospho-L-serine  (cytosol)
   Genes: k141_23_25

6. Phosphoserine phosphatase (L-serine), EC 3.1.3.3
   H2O + O-Phospho-L-serine => Phosphate + L-Serine  (cytosol)
   Genes: k141_36_9 or k141_69_41 or (k141_36_9 and k141_9_15)

7. Glycine hydroxymethyltransferase, reversible, EC 2.1.2.1
   L-Serine + 5,6,7,8-Tetrahydrofolate <=> Glycine + H2O + 5,10-Methylenetetrahydrofolate  (cytosol)
   Genes: k141_62_37

8. L-serine deaminase, EC 4.3.1.15, 4.3.1.17, 4.3.1.19
   L-Serine => Ammonium + Pyruvate  (cytosol)
   Genes: k141_62_22 or k141_73_22

9. D-serine deaminase, EC 4.3.1.18
   D-Serine => Ammonium + Pyruvate  (cytosol)
   Genes: k141_62_22

10. L-threonine dehydrogenase, EC 1.1.1.103
   NAD+ + L-Threonine => L-2-Amino-3-oxobutanoate + H+ + NADH  (cytosol)
   Genes: k141_23_10 or k141_56_2

Genes: k141_38_4, k141_51_22, k141_62_37, k141_49_126, k141_29_33, k141_12_94, k141_23_112, k141_23_25, k141_36_9, k141_69_41, k141_9_15, k141_62_22, k141_73_22, k141_23_10, k141_56_2